Transport in an organism or community that the file does not name (part 1 of 2)
Subsystem of SRR9275321.asm1 (Gibbons-Lab/2021_microbiome_course_data), a genome-scale metabolic model of an organism or community that the file does not name. It holds 170 reactions and 119 genes.
The model file names no subsystems; reactions are grouped by the subsystem or pathway that their identifiers have in BiGG, VMH, KEGG or MetaCyc, so a group may be only a fragment of its pathway.

1. 2 Phosphoglycolate transport inout via proton symport (2PGLYCt6)
   2-Phosphoglycolate [extracellular space] + H+ [extracellular space] <-> 2-Phosphoglycolate [cytosol] + H+ [cytosol]

2. 3 methylbutanoic acid transport H symport (3MBAt6)
   3 methylbutanoic acid [cytosol] + H+ [cytosol] <-> 3 methylbutanoic acid [extracellular space] + H+ [extracellular space]

3. MNXR68734 (4HBAt)
   4-Hydroxy-benzyl alcohol [extracellular space] <-> 4-Hydroxy-benzyl alcohol [cytosol]

4. Trans-4-Hydroxy-L-proline transport (transport mechanism unknown - evidence from biolog data) (4HPRO_LT_Et)
   Trans 4 Hydroxy L proline [extracellular space] <-> Trans 4 Hydroxy L proline [cytosol]

5. Acetoacetate transport (transport mechanism unknown - evidence from biolog data) (ACAC_Et)
   Acetoacetate [extracellular space] <-> Acetoacetate [cytosol]

6. N-Acetyl-D-glucosamine transport via PEP:Pyr PTS (ACGApts)
   N-Acetyl-D-glucosamine [extracellular space] + Phosphoenolpyruvate [cytosol] -> N-Acetyl-D-glucosamine 6-phosphate [cytosol] + Pyruvate [cytosol]
   Genes: k141_33_304 or k141_8_16 or (k141_33_304 and k141_8_16)

7. Galactose transport via PTS (GALpts)
   D-Galactose [extracellular space] + Phosphoenolpyruvate [cytosol] <-> D-Galactose 6-phosphate [cytosol] + Pyruvate [cytosol]
   Genes: k141_8_16

8. L-alanine transport via ABC system (ALAabc)
   L-Alanine [extracellular space] + ATP [cytosol] + H2O [cytosol] -> ADP [cytosol] + L-Alanine [cytosol] + H+ [cytosol] + Phosphate [cytosol]
   Genes: k141_33_201 or k141_33_98 or k141_33_99 or k141_37_109 or (k141_33_229 and k141_33_230 and k141_33_231 and k141_33_232 and k141_33_233)

9. Arbutin transport via PEPPyr PTS (ARBTpts)
   Arbutin [extracellular space] + Phosphoenolpyruvate [cytosol] -> Arbutin 6-phosphate [cytosol] + Pyruvate [cytosol]
   Genes: k141_8_16 or (k141_33_304 and k141_8_16)

10. L-arabinose transport via ABC system (ARBabc), EC 3.6.3.17
   L-Arabinose [extracellular space] + ATP [cytosol] + H2O [cytosol] -> ADP [cytosol] + L-Arabinose [cytosol] + H+ [cytosol] + Phosphate [cytosol]
   Genes: k141_9_4 and k141_9_49

11. L-arabinose transport via proton symport (ARBt2r)
   L-Arabinose [extracellular space] + H+ [extracellular space] -> L-Arabinose [cytosol] + H+ [cytosol]
   Genes: k141_35_41 or k141_9_11 or k141_9_3

12. L-ascorbate transport via PEP:Pyr PTS (ASCBpts)
   L-Ascorbate [extracellular space] + Phosphoenolpyruvate [cytosol] -> L-ascorbate-6-phosphate [cytosol] + Pyruvate [cytosol]
   Genes: k141_8_16

13. L-aspartate transport via ABC system (ASPabc), EC 3.6.3.21
   L-Aspartate [extracellular space] + ATP [cytosol] + H2O [cytosol] -> ADP [cytosol] + L-Aspartate [cytosol] + H+ [cytosol] + Phosphate [cytosol]
   Genes: k141_33_201 or k141_33_97 or k141_33_98 or k141_33_99 or k141_37_109 or (k141_33_98 and k141_33_99)

14. Beta Alanine transport in via proton symport (BALAt2r)
   Beta-Alanine [extracellular space] + H+ [extracellular space] -> Beta-Alanine [cytosol] + H+ [cytosol]
   Genes: k141_22_31 or k141_34_97

15. Biotin ABC transporter (BTNt)
   ATP [cytosol] + Biotin [extracellular space] + H2O [cytosol] -> ADP [cytosol] + Biotin [cytosol] + H+ [cytosol] + Phosphate [cytosol]
   Genes: k141_33_69 and k141_34_75

16. Calcium efflux  via ABC system (CA2abc1), EC 3.6.3.8
   ATP [cytosol] + Calcium [cytosol] + H2O [cytosol] -> ADP [cytosol] + Calcium [extracellular space] + H+ [cytosol] + Phosphate [cytosol]
   Genes: k141_9_40

17. Cadmium transport out via ABC system (CD2abc1), EC 3.6.3.3, 3.6.3.46
   ATP [cytosol] + Cadmium [cytosol] + H2O [cytosol] -> ADP [cytosol] + Cadmium [extracellular space] + H+ [cytosol] + Phosphate [cytosol]
   Genes: k141_25_66 or k141_38_64

18. Cellobiose transport via ATP transporter (CELLBabc)
   ATP [cytosol] + Cellobiose [extracellular space] + H2O [cytosol] -> ADP [cytosol] + Cellobiose [cytosol] + H+ [cytosol] + Phosphate [cytosol]
   Genes: k141_34_242

19. Choline sulfate transport in via ABC system (CHOLSabc_1)
   ATP [cytosol] + Choline sulfate [extracellular space] + H2O [cytosol] -> ADP [cytosol] + Choline sulfate [cytosol] + H+ [cytosol] + Phosphate [cytosol]
   Genes: k141_34_53

20. COAt
   Coenzyme A [extracellular space] <-> Coenzyme A [cytosol]

21. L-carnitine transport via ABC system (CRNabc)
   ATP [cytosol] + L-Carnitine [extracellular space] + H2O [cytosol] -> ADP [cytosol] + L-Carnitine [cytosol] + H+ [cytosol] + Phosphate [cytosol]
   Genes: k141_34_53

22. Cytosine transport in via proton symport (CSNt2)
   Cytosine [extracellular space] + H+ [extracellular space] -> Cytosine [cytosol] + H+ [cytosol]
   Genes: k141_26_16

23. L-cysteine transport via ABC system (CYSabc), EC 3.6.3.21
   ATP [cytosol] + L-Cysteine [extracellular space] + H2O [cytosol] -> ADP [cytosol] + L-Cysteine [cytosol] + H+ [cytosol] + Phosphate [cytosol]
   Genes: k141_33_201 or k141_33_98 or k141_33_99 or k141_37_109 or (k141_33_175 and k141_33_204 and k141_33_98)

24. Major Facilitator(MFS) TCDB:2.A.1.14.6 (Clt)
   Chloride [extracellular space] <-> Chloride [cytosol]
   Genes: k141_38_75

25. D-alanine transport via proton symport (DALAt2r)
   D-Alanine [extracellular space] + H+ [extracellular space] -> D-Alanine [cytosol] + H+ [cytosol]
   Genes: k141_38_103 or k141_38_96

26. Dextrin transport in via proton symport (DEXTRINt2)
   Dextrin [extracellular space] + H+ [extracellular space] -> Dextrin [cytosol] + H+ [cytosol]

27. Diacetyl diffusion (DIACTt)
   Diacetyl [cytosol] <-> Diacetyl [extracellular space]

28. Dipeptide transport via ABC system  ala asp (DIPEPabc1)
   Ala L asp L [extracellular space] + ATP [cytosol] + H2O [cytosol] -> ADP [cytosol] + Ala L asp L [cytosol] + H+ [cytosol] + Phosphate [cytosol]
   Genes: k141_34_241 and k141_34_242 and k141_34_272

29. Dipeptide transport via ABC system  gly glu (DIPEPabc10)
   ATP [cytosol] + Gly glu L [extracellular space] + H2O [cytosol] -> ADP [cytosol] + Gly glu L [cytosol] + H+ [cytosol] + Phosphate [cytosol]
   Genes: k141_34_241 and k141_34_242 and k141_34_272

30. Dipeptide transport via ABC system  met ala (DIPEPabc12)
   ATP [cytosol] + H2O [cytosol] + Met L ala L C8H16N2O3S [extracellular space] -> ADP [cytosol] + H+ [cytosol] + Met L ala L C8H16N2O3S [cytosol] + Phosphate [cytosol]
   Genes: k141_34_241 and k141_34_242 and k141_34_272

31. Dipeptide transport via ABC system  gly asp (DIPEPabc13)
   ATP [cytosol] + Gly asp L [extracellular space] + H2O [cytosol] -> ADP [cytosol] + Gly asp L [cytosol] + H+ [cytosol] + Phosphate [cytosol]
   Genes: k141_34_241 and k141_34_242 and k141_34_272

32. Dipeptide transport via ABC system  gly pro L (DIPEPabc14)
   ATP [cytosol] + Gly pro L C7H12N2O3 [extracellular space] + H2O [cytosol] -> ADP [cytosol] + Gly pro L C7H12N2O3 [cytosol] + H+ [cytosol] + Phosphate [cytosol]
   Genes: k141_34_241 and k141_34_242 and k141_34_272

33. Dipeptide transport via ABC system  cgly (DIPEPabc15)
   ATP [cytosol] + Cys Gly [extracellular space] + H2O [cytosol] -> ADP [cytosol] + Cys Gly [cytosol] + H+ [cytosol] + Phosphate [cytosol]
   Genes: k141_34_241 and k141_34_242 and k141_34_272

34. Dipeptide transport via ABC system  ala glu (DIPEPabc3)
   Ala L glu L [extracellular space] + ATP [cytosol] + H2O [cytosol] -> ADP [cytosol] + Ala L glu L [cytosol] + H+ [cytosol] + Phosphate [cytosol]
   Genes: k141_34_241 and k141_34_242 and k141_34_272

35. Dipeptide transport via ABC system  gly asn (DIPEPabc8)
   ATP [cytosol] + Gly asn L [extracellular space] + H2O [cytosol] -> ADP [cytosol] + Gly asn L [cytosol] + H+ [cytosol] + Phosphate [cytosol]
   Genes: k141_34_241 and k141_34_242 and k141_34_272

36. 5-Deoxy-D-ribose transport by diffusion (DRIBtex_1)
   5'-deoxyribose [cytosol] -> 5'-deoxyribose [extracellular space]

37. D-serine transport via proton symport (DSERt2)
   H+ [extracellular space] + D-Serine [extracellular space] -> H+ [cytosol] + D-Serine [cytosol]
   Genes: k141_38_103 or k141_38_96

38. 1-deoxy-d-xyluose transport (DXYLUDtex)
   1-deoxy-D-xylulose [extracellular space] <-> 1-deoxy-D-xylulose [periplasm]

39. Iron (II) transport via ABC system (FE2abc)
   ATP [cytosol] + Fe2+ [extracellular space] + H2O [cytosol] -> ADP [cytosol] + Fe2+ [cytosol] + H+ [cytosol] + Phosphate [cytosol]
   Genes: k141_33_54 or k141_34_222 or k141_34_25

40. Iron (III) transport via ABC system (FE3abc), EC 3.6.3.30
   ATP [cytosol] + Iron (Fe3+) [extracellular space] + H2O [cytosol] -> ADP [cytosol] + Iron (Fe3+) [cytosol] + H+ [cytosol] + Phosphate [cytosol]
   Genes: k141_22_121 or k141_36_19 or k141_36_43 or k141_37_127 or k141_37_268

41. Ferric iron uptake, plasma membrane (FE3t)
   Iron (Fe3+) [extracellular space] <-> Iron (Fe3+) [cytosol]
   Genes: k141_38_114

42. Iron  III  dicitrate transport via ABC system (FEDCabc)
   ATP [cytosol] + 2 Citrate [extracellular space] + Iron (Fe3+) [extracellular space] + H2O [cytosol] -> ADP [cytosol] + 2 Citrate [cytosol] + Iron (Fe3+) [cytosol] + H+ [cytosol] + Phosphate [cytosol]
   Genes: k141_37_127 or k141_37_268

43. D-fructose transport via PEP:Pyr PTS (FRUpts)
   D-Fructose [extracellular space] + Phosphoenolpyruvate [cytosol] -> D-Fructose 1-phosphate [cytosol] + Pyruvate [cytosol]
   Genes: k141_8_16

44. D-fructose transport in via proton symport (periplasm) (FRUt3)
   D-Fructose [periplasm] + H+ [periplasm] -> D-Fructose [cytosol] + H+ [cytosol]
   Genes: k141_34_365

45. Galactomannan transport via ABC system (GALMAN4abc)
   ATP [cytosol] + Galactomannan(n=4 repeat units mannose, alpha-1,4 man) [extracellular space] + H2O [cytosol] -> ADP [cytosol] + Galactomannan(n=4 repeat units mannose, alpha-1,4 man) [cytosol] + H+ [cytosol] + Phosphate [cytosol]
   Genes: k141_34_239 and k141_34_240

46. Galactomannan transport via ABC system (GALMAN6abc)
   ATP [cytosol] + Galactomannan(n=6 repeat units mannose, alpha-1,4 man) [extracellular space] + H2O [cytosol] -> ADP [cytosol] + Galactomannan(n=6 repeat units mannose, alpha-1,4 man) [cytosol] + H+ [cytosol] + Phosphate [cytosol]
   Genes: k141_34_239 and k141_34_240

47. Galactitol transport via PEP:Pyr PTS (GALTpts)
   Galactitol [extracellular space] + Phosphoenolpyruvate [cytosol] -> Galactitol 1-phosphate [cytosol] + Pyruvate [cytosol]
   Genes: k141_8_16

48. D-galactose transport via ABC system (GALabc), EC 3.6.3.17
   ATP [cytosol] + D-Galactose [extracellular space] + H2O [cytosol] -> ADP [cytosol] + D-Galactose [cytosol] + H+ [cytosol] + Phosphate [cytosol]
   Genes: k141_33_87 or (k141_35_15 and k141_35_16)

49. D galactose transport in via proton symport (GALt2)
   D-Galactose [extracellular space] + H+ [extracellular space] -> D-Galactose [cytosol] + H+ [cytosol]
   Genes: k141_27_4 or k141_34_365 or k141_35_41

50. D-glucosamine transport via PEP:Pyr PTS (GAMpts)
   D-Glucosamine [extracellular space] + Phosphoenolpyruvate [cytosol] -> D-Glucosamine 6-phosphate [cytosol] + Pyruvate [cytosol]
   Genes: k141_33_304 or k141_8_16

51. D gluconate transport via proton symport (GLCNt2ir)
   D Gluconate [extracellular space] + H+ [extracellular space] -> D Gluconate [cytosol] + H+ [cytosol]
   Genes: k141_36_27

52. D-gluconate transport via proton symport, reversible (GLCNt2r)
   D-Gluconate [extracellular space] + H+ [extracellular space] -> D-Gluconate [cytosol] + H+ [cytosol]
   Genes: k141_36_27

53. D-glucose transport via ABC system (GLCabc), EC 3.6.3.17
   ATP [cytosol] + D-Glucose [extracellular space] + H2O [cytosol] -> ADP [cytosol] + D-Glucose [cytosol] + H+ [cytosol] + Phosphate [cytosol]
   Genes: (k141_35_15 and k141_35_16) or (k141_9_28 and k141_9_49) or (k141_9_35 and k141_9_4) or (k141_8_3 and k141_8_4 and k141_9_28)

54. D-glucose transport via PEP:Pyr PTS (GLCpts)
   D-Glucose [extracellular space] + Phosphoenolpyruvate [cytosol] -> D-Glucose 6-phosphate [cytosol] + Pyruvate [cytosol]
   Genes: k141_33_304 or k141_8_16 or (k141_33_304 and k141_8_16)

55. L-glutamine transport via ABC system (GLNabc), EC 3.6.3.21
   ATP [cytosol] + L-Glutamine [extracellular space] + H2O [cytosol] -> ADP [cytosol] + L-Glutamine [cytosol] + H+ [cytosol] + Phosphate [cytosol]
   Genes: k141_33_167 or k141_33_201 or k141_33_98 or k141_33_99 or k141_37_109 or (k141_33_167 and k141_33_172) or (k141_33_174 and k141_33_201) or (k141_33_98 and k141_33_99) or (k141_33_172 and k141_33_174 and k141_33_175 and k141_33_98) or (k141_33_174 and k141_33_95 and k141_33_96 and k141_33_97)

56. Glucan transport via ATP transporter (GLUCAN2abc)
   ATP [cytosol] + Beta-1,3/1,4-glucan (Barley, n=6, Glc beta1->3,4 Glc) [extracellular space] + H2O [cytosol] -> ADP [cytosol] + Beta-1,3/1,4-glucan (Barley, n=6, Glc beta1->3,4 Glc) [cytosol] + H+ [cytosol] + Phosphate [cytosol]

57. Glucan transport via ATP transporter (GLUCANabc)
   ATP [cytosol] + Beta-1,3/1,4-glucan (Barley, n=4, Glc beta1->3,4 Glc) [extracellular space] + H2O [cytosol] -> ADP [cytosol] + Beta-1,3/1,4-glucan (Barley, n=4, Glc beta1->3,4 Glc) [cytosol] + H+ [cytosol] + Phosphate [cytosol]

58. L-glutamate transport via ABC system (GLUabc), EC 3.6.3.21
   ATP [cytosol] + L-Glutamate [extracellular space] + H2O [cytosol] -> ADP [cytosol] + L-Glutamate [cytosol] + H+ [cytosol] + Phosphate [cytosol]
   Genes: k141_33_201 or k141_33_97 or k141_33_98 or k141_33_99 or k141_37_109 or (k141_33_98 and k141_33_99)

59. Glycine betaine transport via ABC system (GLYBabc)
   ATP [cytosol] + Glycine betaine [extracellular space] + H2O [cytosol] -> ADP [cytosol] + Glycine betaine [cytosol] + H+ [cytosol] + Phosphate [cytosol]
   Genes: k141_34_111 or k141_34_222 or k141_34_53 or (k141_22_121 and k141_34_25) or (k141_34_110 and k141_34_111)

60. Sn-Glycerol 3-phosphate transport via ABC system (GLYC3Pabc), EC 3.6.3.20
   ATP [cytosol] + Glycerol 3-phosphate [extracellular space] + H2O [cytosol] -> ADP [cytosol] + Glycerol 3-phosphate [cytosol] + H+ [cytosol] + Phosphate [cytosol]
   Genes: (k141_35_7 and k141_8_4) or (k141_33_254 and k141_8_4 and k141_9_28)

61. Glycine transport via ABC system (GLYabcpp)
   ATP [cytosol] + Glycine [periplasm] + H2O [cytosol] -> ADP [cytosol] + Glycine [cytosol] + H+ [cytosol] + Phosphate [cytosol]
   Genes: (k141_33_174 and k141_33_95 and k141_33_97) or (k141_33_233 and k141_38_78 and k141_38_79 and k141_38_80 and k141_38_81)

62. Glutathione transport (GTHRDt2_1)
   ATP [cytosol] + Reduced glutathione [extracellular space] + H2O [cytosol] -> ADP [cytosol] + Reduced glutathione [cytosol] + H+ [cytosol] + Phosphate [cytosol]
   Genes: k141_34_272 or (k141_33_175 and k141_33_98) or (k141_34_241 and k141_34_272) or (k141_34_240 and k141_34_241 and k141_34_272)

63. H2s transport (diffusion) (H2St1)
   Hydrogen sulfide [cytosol] <-> Hydrogen sulfide [extracellular space]
   Genes: none (spontaneous)

64. L-histidine transport via ABC system (HISabc), EC 3.6.3.21
   ATP [cytosol] + H2O [cytosol] + L-Histidine [extracellular space] -> ADP [cytosol] + H+ [cytosol] + L-Histidine [cytosol] + Phosphate [cytosol]
   Genes: k141_33_201 or k141_33_94 or k141_33_98 or k141_33_99 or k141_37_109

65. L histidine reversible transport via proton symport (HISt2r)
   H+ [extracellular space] + L-Histidine [extracellular space] -> H+ [cytosol] + L-Histidine [cytosol]
   Genes: k141_22_31

66. Hydroxymethl pyrimidine phosphate ABC transport (HMPPtr)
   4-Amino-5-hydroxymethyl-2-methylpyrimidine [extracellular space] + ATP [cytosol] + H2O [cytosol] -> 4-Amino-5-hydroxymethyl-2-methylpyrimidine [cytosol] + ADP [cytosol] + H+ [cytosol] + Phosphate [cytosol]
   Genes: k141_34_62 and k141_34_93

67. Hydroquinone transport inout via proton symport (HQNt6)
   H+ [extracellular space] + Hydroquinone [extracellular space] <-> H+ [cytosol] + Hydroquinone [cytosol]

68. L-isoleucine transport via ABC system (ILEabc)
   ATP [cytosol] + H2O [cytosol] + L-Isoleucine [extracellular space] -> ADP [cytosol] + H+ [cytosol] + L-Isoleucine [cytosol] + Phosphate [cytosol]
   Genes: k141_33_201 or k141_33_98 or k141_33_99 or k141_37_109 or (k141_33_229 and k141_33_230 and k141_33_231 and k141_33_232 and k141_33_233)

69. L isoleucine reversible transport via proton symport (ILEt2r)
   H+ [extracellular space] + L-Isoleucine [extracellular space] -> H+ [cytosol] + L-Isoleucine [cytosol]
   Genes: k141_33_16 and k141_33_17

70. Myo-Inositol transport (transport mechanism unknown - evidence from biolog data) (INOST_Et)
   Myo-Inositol [extracellular space] <-> Myo-Inositol [cytosol]

71. Inositol transport in via ABC transport (INSTabc)
   ATP [cytosol] + H2O [cytosol] + Myo-Inositol [extracellular space] -> ADP [cytosol] + H+ [cytosol] + Myo-Inositol [cytosol] + Phosphate [cytosol]
   Genes: k141_35_15 and k141_9_28 and k141_9_34

72. Inositol transport in via proton symport (INSTt2)
   H+ [extracellular space] + Myo-Inositol [extracellular space] -> H+ [cytosol] + Myo-Inositol [cytosol]
   Genes: k141_34_251 or k141_35_41

73. Lactose transport via ABC system (import) (LCTSabc)
   ATP [cytosol] + H2O [cytosol] + Lactose [extracellular space] -> ADP [cytosol] + H+ [cytosol] + Lactose [cytosol] + Phosphate [cytosol]
   Genes: (k141_8_4 and k141_9_35) or (k141_9_35 and k141_9_4)

74. Cysteate transport via ABC system (LCYSTabc)
   L-Cysteate [extracellular space] + ATP [cytosol] + H2O [cytosol] -> L-Cysteate [cytosol] + ADP [cytosol] + H+ [cytosol] + Phosphate [cytosol]
   Genes: k141_36_43

75. L-leucine transport via ABC system (LEUabc)
   ATP [cytosol] + H2O [cytosol] + L-Leucine [extracellular space] -> ADP [cytosol] + H+ [cytosol] + L-Leucine [cytosol] + Phosphate [cytosol]
   Genes: k141_33_201 or k141_33_98 or k141_33_99 or k141_37_109 or (k141_33_229 and k141_33_230 and k141_33_231 and k141_33_232 and k141_33_233)

76. L-leucine transport in via sodium symport (LEUt4rpp)
   L-Leucine [periplasm] + Sodium [periplasm] <-> L-Leucine [cytosol] + Sodium [cytosol]

77. L leucine reversible transport via proton symport (LEUt2r)
   H+ [extracellular space] + L-Leucine [extracellular space] -> H+ [cytosol] + L-Leucine [cytosol]
   Genes: k141_33_184 or (k141_33_16 and k141_33_17)

78. Lipoate transport via proton symport (LIPOPBt)
   H+ [extracellular space] + Lipoate [extracellular space] -> H+ [cytosol] + Lipoate [cytosol]
   Genes: k141_25_36

79. Laminoribiose transport via ABC-transporter (LMN2abc)
   ATP [cytosol] + H2O [cytosol] + Laminaribiose [extracellular space] -> ADP [cytosol] + H+ [cytosol] + Laminaribiose [cytosol] + Phosphate [cytosol]
   Genes: k141_35_15 and k141_35_16

80. MALTHPabc
   ATP [cytosol] + H2O [cytosol] + Maltoheptaose [extracellular space] -> ADP [cytosol] + H+ [cytosol] + Maltoheptaose [cytosol] + Phosphate [cytosol]
   Genes: k141_9_28 and k141_9_49

81. Maltohexaose transport via ABC system (MALTHXabc)
   ATP [cytosol] + H2O [cytosol] + Maltohexaose [extracellular space] -> ADP [cytosol] + H+ [cytosol] + Maltohexaose [cytosol] + Phosphate [cytosol]
   Genes: k141_35_15 and k141_35_16 and k141_9_28

82. Maltotriose transport via ABC system (MALTTRabc), EC 3.6.3
   ATP [cytosol] + H2O [cytosol] + Maltotriose [extracellular space] -> ADP [cytosol] + H+ [cytosol] + Maltotriose [cytosol] + Phosphate [cytosol]
   Genes: k141_35_16 or (k141_35_15 and k141_35_16) or (k141_35_15 and k141_35_16 and k141_9_28)

83. Maltose transport via ABC system (MALTabc), EC 3.6.3.19
   ATP [cytosol] + H2O [cytosol] + Maltose [extracellular space] -> ADP [cytosol] + H+ [cytosol] + Maltose [cytosol] + Phosphate [cytosol]
   Genes: k141_35_16 or k141_9_28 or (k141_35_15 and k141_35_16) or (k141_9_28 and k141_9_49) or (k141_9_35 and k141_9_4) or (k141_9_49 and k141_9_50) or (k141_35_13 and k141_35_15 and k141_35_16) or (k141_8_3 and k141_8_4 and k141_9_28)

84. Maltose transport via PEP:Pyr PTS (MALTpts)
   Maltose [extracellular space] + Phosphoenolpyruvate [cytosol] -> Maltose 6'-phosphate [cytosol] + Pyruvate [cytosol]
   Genes: k141_33_304 or k141_8_16 or (k141_33_304 and k141_8_16)

85. D-Malate transport (transport mechanism unknown - evidence from biolog data) (MAL_D_Et)
   D-Malate [extracellular space] <-> D-Malate [cytosol]